A KEGG organism pathway
Organism: Thermotoga sp. 2812B (Prokaryotes > Bacteria > Thermotogota > Thermotoga)
Derived from the reference map by orthology, which does not show that the pathway is active here.

Genes:
- T2812B_08040: beta-galactosidase [K01190; EC 3.2.1.23]
- T2812B_08710: beta-galactosidase [K01190; EC 3.2.1.23]
- T2812B_04905: alpha-mannosidase [K01191; EC 3.2.1.24]
- T2812B_07875: glycoside hydrolase family 38 [K01191; EC 3.2.1.24]
- T2812B_06460: beta-mannosidase [K01192; EC 3.2.1.25]
- T2812B_03195: alpha-L-fucosidase [K01206; EC 3.2.1.51]
- T2812B_08695: alpha-L-fucosidase [K01206; EC 3.2.1.51]

The pathway described above: Other glycan degradation - Thermotoga sp. 2812B
KEGG pathway thq00511
Class: Metabolism > Glycan biosynthesis and metabolism
